A KEGG organism pathway
Organism: Candidatus Sulfurimonas marisnigri (Prokaryotes > Bacteria > Campylobacterota > Sulfurimonas) (part 1 of 2)
Projected from a reference pathway through KEGG orthologs, so not all of it need apply to this organism.

Reaction sequence 1
1. Pyruvate <=> (S)-2-Acetolactate. (S)-2-Acetolactate + CO2 <=> 2 Pyruvate (R00226, EC 2.2.1.6). Catalysed by acetolactate synthase I/II/III large subunit: HUE87_06885; acetolactate synthase I/III small subunit: ilvN (HUE87_06880).
2. (S)-2-Acetolactate <=> 3-Hydroxy-3-methyl-2-oxobutanoic acid (R05071, EC 1.1.1.86). Catalysed by ketol-acid reductoisomerase: ilvC (HUE87_02825).
3. 3-Hydroxy-3-methyl-2-oxobutanoic acid <=> (R)-2,3-Dihydroxy-3-methylbutanoate. (R)-2,3-Dihydroxy-3-methylbutanoate + NADP+ <=> 3-Hydroxy-3-methyl-2-oxobutanoic acid + NADPH + H+ (R04440, EC 1.1.1.86). Catalysed by ketol-acid reductoisomerase: ilvC.
Alternative to steps 2-3: (S)-2-Acetolactate => (R)-2,3-Dihydroxy-3-methylbutanoate. (R)-2,3-Dihydroxy-3-methylbutanoate + NADP+ <=> (S)-2-Acetolactate + NADPH + H+ (R04439, EC 1.1.1.86). Catalysed by ketol-acid reductoisomerase: ilvC.
4. (R)-2,3-Dihydroxy-3-methylbutanoate <=> 3-Methyl-2-oxobutanoic acid. (R)-2,3-Dihydroxy-3-methylbutanoate <=> 3-Methyl-2-oxobutanoic acid + H2O (R04441, EC 4.2.1.9). Catalysed by dihydroxy-acid dehydratase: ilvD (HUE87_11740).
5. 3-Methyl-2-oxobutanoic acid <=> L-Valine. L-Valine + 2-Oxoglutarate <=> 3-Methyl-2-oxobutanoic acid + L-Glutamate (R01214, EC 2.6.1.42). Catalysed by branched-chain amino acid aminotransferase: HUE87_11115.
6. New starting compound: 2-Oxobutanoate <=> (S)-2-Aceto-2-hydroxybutanoate. Pyruvate + 2-Oxobutanoate <=> (S)-2-Aceto-2-hydroxybutanoate + CO2 (R08648, EC 2.2.1.6). Catalysed by acetolactate synthase I/II/III large subunit: HUE87_06885; acetolactate synthase I/III small subunit: ilvN.
7. (S)-2-Aceto-2-hydroxybutanoate <=> (R)-3-Hydroxy-3-methyl-2-oxopentanoate (R05069, EC 1.1.1.86). Catalysed by ketol-acid reductoisomerase: ilvC.
8. (R)-3-Hydroxy-3-methyl-2-oxopentanoate <=> (R)-2,3-Dihydroxy-3-methylpentanoate. (R)-2,3-Dihydroxy-3-methylpentanoate + NADP+ <=> (R)-3-Hydroxy-3-methyl-2-oxopentanoate + NADPH + H+ (R05068, EC 1.1.1.86). Catalysed by ketol-acid reductoisomerase: ilvC.
9. (R)-2,3-Dihydroxy-3-methylpentanoate <=> (S)-3-Methyl-2-oxopentanoic acid. (R)-2,3-Dihydroxy-3-methylpentanoate <=> (S)-3-Methyl-2-oxopentanoic acid + H2O (R05070, EC 4.2.1.9). Catalysed by dihydroxy-acid dehydratase: ilvD.
10. (S)-3-Methyl-2-oxopentanoic acid <=> L-Isoleucine. L-Isoleucine + 2-Oxoglutarate <=> (S)-3-Methyl-2-oxopentanoic acid + L-Glutamate (R02199, EC 2.6.1.42). Catalysed by branched-chain amino acid aminotransferase: HUE87_11115.

Reaction sequence 2
1. 5-Phospho-alpha-D-ribose 1-diphosphate <=> 1-(5-Phospho-D-ribosyl)-ATP. 1-(5-Phospho-D-ribosyl)-ATP + Diphosphate <=> ATP + 5-Phospho-alpha-D-ribose 1-diphosphate (R01071, EC 2.4.2.17). Catalysed by ATP phosphoribosyltransferase: HUE87_05160.
2. 1-(5-Phospho-D-ribosyl)-ATP <=> Phosphoribosyl-AMP. 1-(5-Phospho-D-ribosyl)-ATP + H2O <=> Phosphoribosyl-AMP + Diphosphate (R04035, EC 3.6.1.31). Catalysed by phosphoribosyl-AMP cyclohydrolase / phosphoribosyl-ATP pyrophosphohydrolase: HUE87_11105.
3. Phosphoribosyl-AMP <=> 5-(5-Phospho-D-ribosylaminoformimino)-1-(5-phosphoribosyl)-imidazole-4-carboxamide. Phosphoribosyl-AMP + H2O <=> 5-(5-Phospho-D-ribosylaminoformimino)-1-(5-phosphoribosyl)-imidazole-4-carboxamide (R04037, EC 3.5.4.19). Catalysed by phosphoribosyl-AMP cyclohydrolase / phosphoribosyl-ATP pyrophosphohydrolase: HUE87_11105.
4. 5-(5-Phospho-D-ribosylaminoformimino)-1-(5-phosphoribosyl)-imidazole-4-carboxamide <=> N-(5'-Phospho-D-1'-ribulosylformimino)-5-amino-1-(5''-phospho-D-ribosyl)-4-imidazolecarboxamide (R04640, EC 5.3.1.16). Catalysed by phosphoribosylformimino-5-aminoimidazole carboxamide ribotide isomerase: hisA (HUE87_02540).
5. N-(5'-Phospho-D-1'-ribulosylformimino)-5-amino-1-(5''-phospho-D-ribosyl)-4-imidazolecarboxamide <=> D-erythro-1-(Imidazol-4-yl)glycerol 3-phosphate. N-(5'-Phospho-D-1'-ribulosylformimino)-5-amino-1-(5''-phospho-D-ribosyl)-4-imidazolecarboxamide + L-Glutamine <=> D-erythro-1-(Imidazol-4-yl)glycerol 3-phosphate + 1-(5'-Phosphoribosyl)-5-amino-4-imidazolecarboxamide + L-Glutamate (R04558, EC 4.3.2.10). Catalysed by imidazole glycerol-phosphate synthase subunit HisF: hisF (HUE87_12490); imidazole glycerol-phosphate synthase subunit HisH: hisH (HUE87_02535).
6. D-erythro-1-(Imidazol-4-yl)glycerol 3-phosphate <=> 3-(Imidazol-4-yl)-2-oxopropyl phosphate. D-erythro-1-(Imidazol-4-yl)glycerol 3-phosphate <=> 3-(Imidazol-4-yl)-2-oxopropyl phosphate + H2O (R03457, EC 4.2.1.19). Catalysed by imidazoleglycerol-phosphate dehydratase: hisB (HUE87_06505).
7. 3-(Imidazol-4-yl)-2-oxopropyl phosphate <=> L-Histidinol phosphate. L-Histidinol phosphate + 2-Oxoglutarate <=> 3-(Imidazol-4-yl)-2-oxopropyl phosphate + L-Glutamate (R03243, EC 2.6.1.9). Catalysed by histidinol-phosphate aminotransferase: HUE87_02200.
8. L-Histidinol phosphate <=> L-Histidinol. L-Histidinol phosphate + H2O <=> L-Histidinol + Orthophosphate (R03013, EC 3.1.3.15). Catalysed by histidinol-phosphatase (PHP family): HUE87_11060.
9. L-Histidinol <=> L-Histidinal. L-Histidinol + NAD+ <=> L-Histidinal + NADH + H+ (R03012, EC 1.1.1.23). Catalysed by histidinol dehydrogenase: hisD (HUE87_02325).
10. L-Histidinal <=> L-Histidine. L-Histidinal + H2O + NAD+ <=> L-Histidine + NADH + H+ (R01163, EC 1.1.1.23). Catalysed by histidinol dehydrogenase: hisD.

Reaction sequence 3
1. L-Glutamate <=> L-Glutamyl-tRNA(Glu). tRNA(Glu) + L-Glutamate + ATP <=> L-Glutamyl-tRNA(Glu) + Diphosphate + AMP (R05578, EC 6.1.1.17). Catalysed by glutamyl-tRNA synthetase: HUE87_00720, HUE87_06620.
2. L-Glutamyl-tRNA(Glu) <=> (S)-4-Amino-5-oxopentanoate. L-Glutamyl-tRNA(Glu) + NADPH + H+ <=> (S)-4-Amino-5-oxopentanoate + tRNA(Glu) + NADP+ (R04109, EC 1.2.1.70). Catalysed by glutamyl-tRNA reductase: HUE87_04970.
3. (S)-4-Amino-5-oxopentanoate <=> 5-Aminolevulinate. 5-Aminolevulinate <=> (S)-4-Amino-5-oxopentanoate (R02272, EC 5.4.3.8). Catalysed by glutamate-1-semialdehyde 2,1-aminomutase: hemL (HUE87_06255), HUE87_11950.
4. 5-Aminolevulinate <=> Porphobilinogen. 2 5-Aminolevulinate <=> Porphobilinogen + 2 H2O (R00036, EC 4.2.1.24). Catalysed by porphobilinogen synthase: hemB (HUE87_01700).
5. Porphobilinogen <=> Hydroxymethylbilane. 4 Porphobilinogen + H2O <=> Hydroxymethylbilane + 4 Ammonia (R00084, EC 2.5.1.61). Catalysed by hydroxymethylbilane synthase: hemC (HUE87_04990).
6. Hydroxymethylbilane <=> Uroporphyrinogen III. Hydroxymethylbilane <=> Uroporphyrinogen III + H2O (R03165, EC 4.2.1.75). Catalysed by uroporphyrinogen-III synthase: HUE87_01905.
7. Uroporphyrinogen III <=> Coproporphyrinogen III. Uroporphyrinogen III <=> Coproporphyrinogen III + 4 CO2 (R03197, EC 4.1.1.37). Catalysed by uroporphyrinogen decarboxylase: HUE87_03600.
8. Coproporphyrinogen III <=> Protoporphyrinogen IX. Coproporphyrinogen III + 2 S-Adenosyl-L-methionine <=> Protoporphyrinogen IX + 2 CO2 + 2 L-Methionine + 2 5'-Deoxyadenosine (R06895, EC 1.3.98.3). Catalysed by oxygen-independent coproporphyrinogen III oxidase: hemN (HUE87_03085).
9. Protoporphyrinogen IX => Protoporphyrin. Protoporphyrinogen IX + 3 Acceptor <=> Protoporphyrin + 3 Reduced acceptor (R12605, EC 1.3.99.-). Catalysed by protoporphyrinogen IX oxidase: HUE87_01725.
10. Protoporphyrin <=> Heme. Protoporphyrin + Fe2+ <=> Heme + 2 H+ (R00310, EC 4.98.1.1). Catalysed by protoporphyrin/coproporphyrin ferrochelatase: HUE87_05495.

Reaction sequence 4
1. Phosphoenolpyruvate + D-Erythrose 4-phosphate <=> 2-Dehydro-3-deoxy-D-arabino-heptonate 7-phosphate. Phosphoenolpyruvate + D-Erythrose 4-phosphate + H2O <=> 2-Dehydro-3-deoxy-D-arabino-heptonate 7-phosphate + Orthophosphate (R01826, EC 2.5.1.54). Catalysed by 3-deoxy-7-phosphoheptulonate synthase: HUE87_08120.
2. 2-Dehydro-3-deoxy-D-arabino-heptonate 7-phosphate <=> 3-Dehydroquinate. 2-Dehydro-3-deoxy-D-arabino-heptonate 7-phosphate <=> 3-Dehydroquinate + Orthophosphate (R03083, EC 4.2.3.4). Catalysed by 3-dehydroquinate synthase: HUE87_06075.
3. 3-Dehydroquinate <=> 3-Dehydroshikimate. 3-Dehydroquinate <=> 3-Dehydroshikimate + H2O (R03084, EC 4.2.1.10). Catalysed by 3-dehydroquinate dehydratase II: aroQ (HUE87_04160).
4. 3-Dehydroshikimate <=> Shikimate. Shikimate + NADP+ <=> 3-Dehydroshikimate + NADPH + H+ (R02413, EC 1.1.1.25). Catalysed by shikimate dehydrogenase: HUE87_08165.
5. Shikimate <=> Shikimate 3-phosphate. ATP + Shikimate <=> ADP + Shikimate 3-phosphate (R02412, EC 2.7.1.71). Catalysed by shikimate kinase: HUE87_02315.
6. Shikimate 3-phosphate <=> 5-O-(1-Carboxyvinyl)-3-phosphoshikimate. Phosphoenolpyruvate + Shikimate 3-phosphate <=> Orthophosphate + 5-O-(1-Carboxyvinyl)-3-phosphoshikimate (R03460, EC 2.5.1.19). Catalysed by 3-phosphoshikimate 1-carboxyvinyltransferase: aroA (HUE87_05035).
7. 5-O-(1-Carboxyvinyl)-3-phosphoshikimate <=> Chorismate. 5-O-(1-Carboxyvinyl)-3-phosphoshikimate <=> Chorismate + Orthophosphate (R01714, EC 4.2.3.5). Catalysed by chorismate synthase: aroC (HUE87_12155).

Reaction sequence 5
1. Chorismate <=> Anthranilate. Chorismate + Ammonia <=> Anthranilate + Pyruvate + H2O (R00985, EC 4.1.3.27). Catalysed by anthranilate synthase component I: HUE87_08160; anthranilate synthase component II: HUE87_02905. Alternatively: Chorismate + L-Glutamine <=> Anthranilate + Pyruvate + L-Glutamate (R00986, EC 4.1.3.27). Catalysed by anthranilate synthase component I: HUE87_08160; anthranilate synthase component II: HUE87_02905.
2. Anthranilate <=> N-(5-Phospho-D-ribosyl)anthranilate. N-(5-Phospho-D-ribosyl)anthranilate + Diphosphate <=> Anthranilate + 5-Phospho-alpha-D-ribose 1-diphosphate (R01073, EC 2.4.2.18). Catalysed by anthranilate phosphoribosyltransferase: trpD (HUE87_06925).
3. N-(5-Phospho-D-ribosyl)anthranilate <=> 1-(2-Carboxyphenylamino)-1-deoxy-D-ribulose 5-phosphate (R03509, EC 5.3.1.24). Catalysed by phosphoribosylanthranilate isomerase: HUE87_09985.
4. 1-(2-Carboxyphenylamino)-1-deoxy-D-ribulose 5-phosphate <=> Indoleglycerol phosphate. 1-(2-Carboxyphenylamino)-1-deoxy-D-ribulose 5-phosphate <=> Indoleglycerol phosphate + CO2 + H2O (R03508, EC 4.1.1.48). Catalysed by indole-3-glycerol phosphate synthase: trpC (HUE87_04510).
5. Indoleglycerol phosphate <=> L-Tryptophan. L-Serine + Indoleglycerol phosphate <=> L-Tryptophan + D-Glyceraldehyde 3-phosphate + H2O (R02722, EC 4.2.1.20). Catalysed by tryptophan synthase alpha chain: trpA (HUE87_02500); tryptophan synthase beta chain: trpB (HUE87_01230), trpB (HUE87_06205).

Reaction sequence 6
1. L-Aspartate <=> 4-Phospho-L-aspartate. ATP + L-Aspartate <=> ADP + 4-Phospho-L-aspartate (R00480, EC 2.7.2.4). Catalysed by aspartate kinase: HUE87_02780.
2. 4-Phospho-L-aspartate <=> L-Aspartate 4-semialdehyde. L-Aspartate 4-semialdehyde + Orthophosphate + NADP+ <=> 4-Phospho-L-aspartate + NADPH + H+ (R02291, EC 1.2.1.11). Catalysed by aspartate-semialdehyde dehydrogenase: HUE87_03610.
3. L-Aspartate 4-semialdehyde <=> L-Homoserine. L-Homoserine + NAD+ <=> L-Aspartate 4-semialdehyde + NADH + H+ (R01773, EC 1.1.1.3). Catalysed by homoserine dehydrogenase: HUE87_11355. Alternatively: L-Homoserine + NADP+ <=> L-Aspartate 4-semialdehyde + NADPH + H+ (R01775, EC 1.1.1.3). Catalysed by homoserine dehydrogenase: HUE87_11355.
4. L-Homoserine <=> O-Phospho-L-homoserine. ATP + L-Homoserine <=> ADP + O-Phospho-L-homoserine (R01771, EC 2.7.1.39). Catalysed by homoserine kinase: HUE87_04100.
5. O-Phospho-L-homoserine <=> L-Threonine. O-Phospho-L-homoserine + H2O <=> L-Threonine + Orthophosphate (R01466, EC 4.2.3.1). Catalysed by threonine synthase: HUE87_04765.

Reaction sequence 7
1. Ammonia <=> L-Glutamine. ATP + L-Glutamate + Ammonia <=> ADP + Orthophosphate + L-Glutamine (R00253, EC 6.3.1.2). Catalysed by glutamine synthetase: glnA (HUE87_11155).
2. L-Glutamine <=> Carbamoyl phosphate. 2 ATP + L-Glutamine + HCO3- + H2O <=> 2 ADP + Orthophosphate + L-Glutamate + Carbamoyl phosphate (R00575, EC 6.3.5.5). Catalysed by carbamoyl-phosphate synthase large subunit: carB (HUE87_09160); carbamoyl-phosphate synthase small subunit: carA (HUE87_11605).
3. Carbamoyl phosphate <=> L-Citrulline. Carbamoyl phosphate + L-Ornithine <=> Orthophosphate + L-Citrulline (R01398, EC 2.1.3.3). Catalysed by ornithine carbamoyltransferase: argF (HUE87_01705).
4. L-Citrulline <=> N-(L-Arginino)succinate. ATP + L-Citrulline + L-Aspartate <=> AMP + Diphosphate + N-(L-Arginino)succinate (R01954, EC 6.3.4.5). Catalysed by argininosuccinate synthase: HUE87_08455.
5. N-(L-Arginino)succinate <=> L-Arginine. N-(L-Arginino)succinate <=> Fumarate + L-Arginine (R01086, EC 4.3.2.1). Catalysed by argininosuccinate lyase: argH (HUE87_05005).
6. L-Arginine <=> CO2 + Ammonia. L-Arginine + 2 H2O <=> L-Ornithine + CO2 + 2 Ammonia (R13308, EC 3.5.3.27). Catalysed by arginine dihydrolase: HUE87_00135.

Reaction sequence 8
1. 3-Methyl-2-oxobutanoic acid + Acetyl-CoA <=> alpha-Isopropylmalate. alpha-Isopropylmalate + CoA <=> Acetyl-CoA + 3-Methyl-2-oxobutanoic acid + H2O (R01213, EC 2.3.3.13). Catalysed by 2-isopropylmalate synthase: leuA (HUE87_11165).
2. alpha-Isopropylmalate <=> (2R,3S)-3-Isopropylmalate. alpha-Isopropylmalate <=> 2-Isopropylmaleate + H2O (R03968, EC 4.2.1.33). Catalysed by 3-isopropylmalate/(R)-2-methylmalate dehydratase large subunit: HUE87_12125; 3-isopropylmalate/(R)-2-methylmalate dehydratase small subunit: HUE87_06310. Then: (2R,3S)-3-Isopropylmalate <=> 2-Isopropylmaleate + H2O (R04001, EC 4.2.1.33). Catalysed by 3-isopropylmalate/(R)-2-methylmalate dehydratase large subunit: HUE87_12125; 3-isopropylmalate/(R)-2-methylmalate dehydratase small subunit: HUE87_06310.
3. (2R,3S)-3-Isopropylmalate => 4-Methyl-2-oxopentanoate. (2R,3S)-3-Isopropylmalate + NAD+ <=> (2S)-2-Isopropyl-3-oxosuccinate + NADH + H+ (R04426, EC 1.1.1.85). Catalysed by 3-isopropylmalate dehydrogenase: leuB (HUE87_06315). Then: 4-Methyl-2-oxopentanoate + CO2 <=> (2S)-2-Isopropyl-3-oxosuccinate (R01652). Non-enzymatic.

Reaction sequence 9
1. D-Glucose 1-phosphate <=> dTDP-glucose. dTTP + D-Glucose 1-phosphate <=> Diphosphate + dTDP-glucose (R02328, EC 2.7.7.24). Catalysed by glucose-1-phosphate thymidylyltransferase: rfbA (HUE87_09315).
2. dTDP-glucose <=> dTDP-4-oxo-6-deoxy-D-glucose. dTDP-glucose <=> dTDP-4-oxo-6-deoxy-D-glucose + H2O (R06513, EC 4.2.1.46). Catalysed by dTDP-glucose 4,6-dehydratase: rfbB (HUE87_09300).
3. dTDP-4-oxo-6-deoxy-D-glucose <=> dTDP-4-dehydro-beta-L-rhamnose (R06514, EC 5.1.3.13). Catalysed by dTDP-4-dehydrorhamnose 3,5-epimerase: rfbC (HUE87_09310).
4. dTDP-4-dehydro-beta-L-rhamnose <=> dTDP-L-rhamnose. dTDP-L-rhamnose + NADP+ <=> dTDP-4-dehydro-beta-L-rhamnose + NADPH + H+ (R02777, EC 1.1.1.133). Catalysed by dTDP-4-dehydrorhamnose reductase: HUE87_09240.

Reaction sequence 10
1. L-Serine <=> O-Acetyl-L-serine. L-Serine + Acetyl-CoA <=> O-Acetyl-L-serine + CoA (R00586, EC 2.3.1.30). Catalysed by serine O-acetyltransferase: cysE (HUE87_06860).
2. O-Acetyl-L-serine + Hydrogen sulfide <=> L-Cysteine. O-Acetyl-L-serine + Hydrogen sulfide <=> L-Cysteine + Acetate (R00897, EC 2.5.1.47). Catalysed by cysteine synthase: cysK (HUE87_01965).

Reaction sequence 11 (genes listed for only part of it)
1. GTP <=> 2,5-Diamino-6-(5-phospho-D-ribosylamino)pyrimidin-4(3H)-one. GTP + 4 H2O <=> Formate + 2,5-Diamino-6-(5-phospho-D-ribosylamino)pyrimidin-4(3H)-one + 2 Orthophosphate (R00425, EC 3.5.4.25). Catalysed by GTP cyclohydrolase II: ribA (HUE87_01695); 3,4-dihydroxy 2-butanone 4-phosphate synthase / GTP cyclohydrolase II: HUE87_07135.
2. 2,5-Diamino-6-(5-phospho-D-ribosylamino)pyrimidin-4(3H)-one <=> 5-Amino-6-(5'-phosphoribosylamino)uracil. 2,5-Diamino-6-(5-phospho-D-ribosylamino)pyrimidin-4(3H)-one + H2O <=> 5-Amino-6-(5'-phosphoribosylamino)uracil + Ammonia (R03459, EC 3.5.4.26). Catalysed by diaminohydroxyphosphoribosylaminopyrimidine deaminase / 5-amino-6-(5-phosphoribosylamino)uracil reductase: ribD (HUE87_04125).
3. 5-Amino-6-(5'-phosphoribosylamino)uracil <=> 5-Amino-6-(5'-phospho-D-ribitylamino)uracil. 5-Amino-6-(5'-phospho-D-ribitylamino)uracil + NADP+ <=> 5-Amino-6-(5'-phosphoribosylamino)uracil + NADPH + H+ (R03458, EC 1.1.1.193). Catalysed by diaminohydroxyphosphoribosylaminopyrimidine deaminase / 5-amino-6-(5-phosphoribosylamino)uracil reductase: ribD.
4. 5-Amino-6-(5'-phospho-D-ribitylamino)uracil <=> 5-Amino-6-(1-D-ribitylamino)uracil. Reaction R07280. No gene is listed for this step.
5. New starting compound: D-Ribulose 5-phosphate <=> L-3,4-Dihydroxybutan-2-one 4-phosphate. D-Ribulose 5-phosphate <=> L-3,4-Dihydroxybutan-2-one 4-phosphate + Formate (R07281, EC 4.1.99.12). Catalysed by 3,4-dihydroxy 2-butanone 4-phosphate synthase / GTP cyclohydrolase II: HUE87_07135.
6. 5-Amino-6-(1-D-ribitylamino)uracil + L-3,4-Dihydroxybutan-2-one 4-phosphate <=> 6,7-Dimethyl-8-(D-ribityl)lumazine. 5-Amino-6-(1-D-ribitylamino)uracil + L-3,4-Dihydroxybutan-2-one 4-phosphate <=> 6,7-Dimethyl-8-(D-ribityl)lumazine + 2 H2O + Orthophosphate (R04457, EC 2.5.1.78). Catalysed by 6,7-dimethyl-8-ribityllumazine synthase: HUE87_01785.
7. 6,7-Dimethyl-8-(D-ribityl)lumazine <=> Riboflavin. 2 6,7-Dimethyl-8-(D-ribityl)lumazine <=> Riboflavin + 5-Amino-6-(1-D-ribitylamino)uracil (R00066, EC 2.5.1.9). Catalysed by riboflavin synthase: HUE87_11465.
8. Riboflavin <=> FMN. ATP + Riboflavin <=> ADP + FMN (R00549, EC 2.7.1.26). Catalysed by riboflavin kinase / FMN adenylyltransferase: HUE87_08345.
9. FMN <=> FAD. ATP + FMN <=> Diphosphate + FAD (R00161, EC 2.7.7.2). Catalysed by riboflavin kinase / FMN adenylyltransferase: HUE87_08345.

Reaction sequence 12 (genes listed for only part of it)
1. D-Glyceraldehyde 3-phosphate + Pyruvate <=> 1-Deoxy-D-xylulose 5-phosphate. Pyruvate + D-Glyceraldehyde 3-phosphate <=> 1-Deoxy-D-xylulose 5-phosphate + CO2 (R05636, EC 2.2.1.7). Catalysed by 1-deoxy-D-xylulose-5-phosphate synthase: HUE87_02220.
2. 1-Deoxy-D-xylulose 5-phosphate <=> 2-C-Methyl-D-erythritol 4-phosphate. 2-C-Methyl-D-erythritol 4-phosphate + NADP+ <=> 1-Deoxy-D-xylulose 5-phosphate + NADPH + H+ (R05688, EC 1.1.1.267). Catalysed by 1-deoxy-D-xylulose-5-phosphate reductoisomerase: HUE87_00465.
3. 2-C-Methyl-D-erythritol 4-phosphate <=> 4-(Cytidine 5'-diphospho)-2-C-methyl-D-erythritol. 2-C-Methyl-D-erythritol 4-phosphate + CTP <=> 4-(Cytidine 5'-diphospho)-2-C-methyl-D-erythritol + Diphosphate (R05633, EC 2.7.7.60). Catalysed by 2-C-methyl-D-erythritol 4-phosphate cytidylyltransferase / 2-C-methyl-D-erythritol 2,4-cyclodiphosphate synthase: HUE87_09460.
4. 4-(Cytidine 5'-diphospho)-2-C-methyl-D-erythritol <=> 2-Phospho-4-(cytidine 5'-diphospho)-2-C-methyl-D-erythritol. 4-(Cytidine 5'-diphospho)-2-C-methyl-D-erythritol + ATP <=> 2-Phospho-4-(cytidine 5'-diphospho)-2-C-methyl-D-erythritol + ADP (R05634, EC 2.7.1.148). Catalysed by 4-diphosphocytidyl-2-C-methyl-D-erythritol kinase: HUE87_02000, HUE87_03520.
5. 2-Phospho-4-(cytidine 5'-diphospho)-2-C-methyl-D-erythritol <=> 2-C-Methyl-D-erythritol 2,4-cyclodiphosphate. 2-Phospho-4-(cytidine 5'-diphospho)-2-C-methyl-D-erythritol <=> 2-C-Methyl-D-erythritol 2,4-cyclodiphosphate + CMP (R05637, EC 4.6.1.12). Catalysed by 2-C-methyl-D-erythritol 4-phosphate cytidylyltransferase / 2-C-methyl-D-erythritol 2,4-cyclodiphosphate synthase: HUE87_09460.
6. 2-C-Methyl-D-erythritol 2,4-cyclodiphosphate <=> 1-Hydroxy-2-methyl-2-butenyl 4-diphosphate. 2-C-Methyl-D-erythritol 2,4-cyclodiphosphate + 2 Reduced ferredoxin <=> 1-Hydroxy-2-methyl-2-butenyl 4-diphosphate + H2O + 2 Oxidized ferredoxin (R08689, EC 1.17.7.1). Catalysed by (E)-4-hydroxy-3-methylbut-2-enyl-diphosphate synthase: ispG (HUE87_01645). Alternatively: 1-Hydroxy-2-methyl-2-butenyl 4-diphosphate + H2O + Oxidized flavodoxin <=> 2-C-Methyl-D-erythritol 2,4-cyclodiphosphate + Reduced flavodoxin (R10859, EC 1.17.7.3). Catalysed by (E)-4-hydroxy-3-methylbut-2-enyl-diphosphate synthase: ispG.
7. 1-Hydroxy-2-methyl-2-butenyl 4-diphosphate <=> Isopentenyl diphosphate. 1-Hydroxy-2-methyl-2-butenyl 4-diphosphate + 2 Reduced ferredoxin + 2 H+ <=> Isopentenyl diphosphate + 2 Oxidized ferredoxin + H2O (R05884, EC 1.17.7.4). Catalysed by 4-hydroxy-3-methylbut-2-en-1-yl diphosphate reductase: HUE87_05040.
8. Isopentenyl diphosphate <=> Dimethylallyl diphosphate. Reaction R01123. No gene is listed for this step.

Reaction sequence 13 (genes listed for only part of it)
1. L-Aspartate <=> 4-Phospho-L-aspartate. Reaction R00480 (HUE87_02780), as in step 1 of reaction sequence 6.
2. 4-Phospho-L-aspartate <=> L-Aspartate 4-semialdehyde. Reaction R02291 (HUE87_03610), as in step 2 of reaction sequence 6.
3. L-Aspartate 4-semialdehyde <=> (2S,4S)-4-Hydroxy-2,3,4,5-tetrahydrodipicolinate. L-Aspartate 4-semialdehyde + Pyruvate <=> (2S,4S)-4-Hydroxy-2,3,4,5-tetrahydrodipicolinate + H2O (R10147, EC 4.3.3.7). Catalysed by 4-hydroxy-tetrahydrodipicolinate synthase: HUE87_07465.
4. (2S,4S)-4-Hydroxy-2,3,4,5-tetrahydrodipicolinate <=> 2,3,4,5-Tetrahydrodipicolinate. 2,3,4,5-Tetrahydrodipicolinate + NAD+ + H2O <=> (2S,4S)-4-Hydroxy-2,3,4,5-tetrahydrodipicolinate + NADH + H+ (R04198, EC 1.17.1.8). Catalysed by 4-hydroxy-tetrahydrodipicolinate reductase: HUE87_11080. Alternatively: 2,3,4,5-Tetrahydrodipicolinate + NADP+ + H2O <=> (2S,4S)-4-Hydroxy-2,3,4,5-tetrahydrodipicolinate + NADPH + H+ (R04199, EC 1.17.1.8). Catalysed by 4-hydroxy-tetrahydrodipicolinate reductase: HUE87_11080.
5. 2,3,4,5-Tetrahydrodipicolinate <=> LL-2,6-Diaminoheptanedioate. Reaction R07613. No gene is listed for this step.
6. LL-2,6-Diaminoheptanedioate <=> meso-2,6-Diaminoheptanedioate (R02735, EC 5.1.1.7). Catalysed by diaminopimelate epimerase: HUE87_12245.
7. meso-2,6-Diaminoheptanedioate <=> L-Lysine. meso-2,6-Diaminoheptanedioate <=> L-Lysine + CO2 (R00451, EC 4.1.1.20). Catalysed by diaminopimelate decarboxylase: lysA (HUE87_02185).

Reaction sequence 14 (genes listed for only part of it)
1. L-Glutamyl-tRNA(Glu) <=> (S)-4-Amino-5-oxopentanoate. Reaction R04109 (HUE87_04970), as in step 2 of reaction sequence 3.
2. (S)-4-Amino-5-oxopentanoate <=> 5-Aminolevulinate. Reaction R02272 (hemL, HUE87_11950), as in step 3 of reaction sequence 3.
3. 5-Aminolevulinate <=> Porphobilinogen. Reaction R00036 (hemB), as in step 4 of reaction sequence 3.
4. Porphobilinogen <=> Hydroxymethylbilane. Reaction R00084 (hemC), as in step 5 of reaction sequence 3.
5. Hydroxymethylbilane <=> Uroporphyrinogen III. Reaction R03165 (HUE87_01905), as in step 6 of reaction sequence 3.
6. Uroporphyrinogen III <=> Precorrin 2. 2 S-Adenosyl-L-methionine + Uroporphyrinogen III <=> 2 S-Adenosyl-L-homocysteine + Precorrin 2 (R03194, EC 2.1.1.107). Catalysed by uroporphyrin-III C-methyltransferase: cobA (HUE87_00840).
7. Precorrin 2 <=> Sirohydrochlorin. Precorrin 2 + NAD+ <=> Sirohydrochlorin + NADH + H+ (R03947, EC 1.3.1.76). Catalysed by precorrin-2 dehydrogenase: HUE87_00845.
8. Sirohydrochlorin <=> Siroheme. Reaction R02864. No gene is listed for this step.

Reaction sequence 15 (genes listed for only part of it)
1. Acetyl-CoA + Oxaloacetate <=> Citrate. Citrate + CoA <=> Acetyl-CoA + H2O + Oxaloacetate (R00351, EC 2.3.3.1). Catalysed by citrate synthase: HUE87_12545.
2. Citrate <=> cis-Aconitate. Citrate <=> cis-Aconitate + H2O (R01325, EC 4.2.1.3). Catalysed by aconitate hydratase 2 / 2-methylisocitrate dehydratase: acnB (HUE87_06770).
3. cis-Aconitate <=> Isocitrate. Isocitrate <=> cis-Aconitate + H2O (R01900, EC 4.2.1.3). Catalysed by aconitate hydratase 2 / 2-methylisocitrate dehydratase: acnB.
4. Isocitrate <=> Glyoxylate. Reaction R00479. No gene is listed for this step.
5. Acetyl-CoA + Glyoxylate => (S)-Malate. Reaction R00472 or R00473 then R10612. No gene is listed for this step.
6. (S)-Malate <=> Oxaloacetate. (S)-Malate + NAD+ <=> Oxaloacetate + NADH + H+ (R00342, EC 1.1.1.37). Catalysed by malate dehydrogenase: mdh (HUE87_06735).

Reaction sequence 16 (genes listed for only part of it)
1. L-Valine <=> 3-Methyl-2-oxobutanoic acid. Reaction R01214 (HUE87_11115), as in step 5 of reaction sequence 1.
2. 3-Methyl-2-oxobutanoic acid <=> 2-Dehydropantoate. 5,10-Methylenetetrahydrofolate + 3-Methyl-2-oxobutanoic acid + H2O <=> Tetrahydrofolate + 2-Dehydropantoate (R01226, EC 2.1.2.11). Catalysed by 3-methyl-2-oxobutanoate hydroxymethyltransferase: panB (HUE87_02510).
3. 2-Dehydropantoate <=> (R)-Pantoate. Reaction R02472. No gene is listed for this step.
4. New starting compound: L-Aspartate <=> beta-Alanine. L-Aspartate <=> beta-Alanine + CO2 (R00489, EC 4.1.1.11). Catalysed by aspartate 1-decarboxylase: HUE87_01375.
5. (R)-Pantoate + beta-Alanine <=> Pantothenate. ATP + (R)-Pantoate + beta-Alanine <=> AMP + Diphosphate + Pantothenate (R02473, EC 6.3.2.1). Catalysed by pantoate--beta-alanine ligase: HUE87_01570.

Reaction sequence 17 (genes listed for only part of it)
1. Dimethylallyl diphosphate + Isopentenyl diphosphate <=> Geranyl diphosphate. Dimethylallyl diphosphate + Isopentenyl diphosphate <=> Diphosphate + Geranyl diphosphate (R01658, EC 2.5.1.1). Catalysed by farnesyl diphosphate synthase: HUE87_01390.
2. Geranyl diphosphate + Isopentenyl diphosphate <=> trans,trans-Farnesyl diphosphate. Geranyl diphosphate + Isopentenyl diphosphate <=> Diphosphate + trans,trans-Farnesyl diphosphate (R02003, EC 2.5.1.10). Catalysed by farnesyl diphosphate synthase: HUE87_01390.
3. trans,trans-Farnesyl diphosphate + Isopentenyl diphosphate <=> Geranylgeranyl diphosphate. Reaction R02061. No gene is listed for this step.

Further reactions
trans-Anhydromevalonate 5-phosphate <=> Isopentenyl phosphate. trans-Anhydromevalonate 5-phosphate <=> Isopentenyl phosphate + CO2 (R12895, EC 4.1.1.126). Catalysed by flavin prenyltransferase: HUE87_06800.
2-Phosphoglycolate <=> Glycolate. 2-Phosphoglycolate + H2O <=> Glycolate + Orthophosphate (R01334, EC 3.1.3.18). Catalysed by phosphoglycolate phosphatase: HUE87_11535.
Glycolate + Oxygen <=> Glyoxylate + Hydrogen peroxide (R00475, EC 1.1.3.15). Catalysed by glycolate dehydrogenase FAD-linked subunit: HUE87_01625; glycolate dehydrogenase iron-sulfur subunit: HUE87_03090.
Hydrogen peroxide <=> Oxygen. 2 Hydrogen peroxide <=> Oxygen + 2 H2O (R00009, EC 1.11.1.6). Catalysed by catalase: HUE87_05875.
Glycine <=> L-Serine. 5,10-Methylenetetrahydrofolate + Glycine + H2O <=> Tetrahydrofolate + L-Serine (R00945, EC 2.1.2.1). Catalysed by glycine hydroxymethyltransferase: HUE87_08145.
Glycine <=> Ammonia. Glycine + Tetrahydrofolate + NAD+ <=> 5,10-Methylenetetrahydrofolate + Ammonia + CO2 + NADH + H+ (R01221, EC 1.4.1.27). Catalysed by dihydrolipoyl dehydrogenase: HUE87_05230, lpdA (HUE87_11655).
Demethylmenaquinol <=> Menaquinol. Demethylmenaquinol + S-Adenosyl-L-methionine <=> Menaquinol + S-Adenosyl-L-homocysteine (R09736, EC 2.1.1.163). Catalysed by demethylmenaquinone methyltransferase / 2-methoxy-6-polyprenyl-1,4-benzoquinol methylase: ubiE (HUE87_04130).
4-Hydroxybenzoate + all-trans-Polyprenyl diphosphate <=> 4-Hydroxy-3-polyprenylbenzoate. all-trans-Polyprenyl diphosphate + 4-Hydroxybenzoate <=> 4-Hydroxy-3-polyprenylbenzoate + Diphosphate (R05000, EC 2.5.1.39). Catalysed by 4-hydroxybenzoate polyprenyltransferase: HUE87_10815.
4-Hydroxy-3-polyprenylbenzoate <=> 2-Polyprenylphenol. 2-Polyprenylphenol + CO2 <=> 4-Hydroxy-3-polyprenylbenzoate (R04985, EC 4.1.1.98). Catalysed by 4-hydroxy-3-polyprenylbenzoate decarboxylase: HUE87_04995; flavin prenyltransferase: HUE87_06800.
2-Methoxy-6-all-trans-polyprenyl-1,4-benzoquinol <=> 5-Methoxy-2-methyl-3-(all-trans-polyprenyl)benzene-1,4-diol. S-Adenosyl-L-methionine + 2-Methoxy-6-all-trans-polyprenyl-1,4-benzoquinol <=> S-Adenosyl-L-homocysteine + 5-Methoxy-2-methyl-3-(all-trans-polyprenyl)benzene-1,4-diol (R09737, EC 2.1.1.201). Catalysed by demethylmenaquinone methyltransferase / 2-methoxy-6-polyprenyl-1,4-benzoquinol methylase: ubiE.
D-Mannose 6-phosphate <=> D-Mannose 1-phosphate (R01818, EC 5.4.2.8). Catalysed by phosphomannomutase / phosphoglucomutase: HUE87_03330; mannose-1-phosphate guanylyltransferase / phosphomannomutase: HUE87_00955.
D-Mannose 1-phosphate <=> GDP-mannose. GTP + D-Mannose 1-phosphate <=> Diphosphate + GDP-mannose (R00885, EC 2.7.7.13). Catalysed by mannose-1-phosphate guanylyltransferase / phosphomannomutase: HUE87_00955.
Anthraniloyl-CoA <=> 2-Methylquinolin-4-ol. Anthraniloyl-CoA + 2 Malonyl-CoA <=> 2-Methylquinolin-4-ol + 3 CO2 + 3 CoA (R12049, EC 2.3.1.-). Catalysed by acyl carrier protein: acpP (HUE87_10005), HUE87_11690.
Indoleglycerol phosphate <=> Indole. Indoleglycerol phosphate <=> Indole + D-Glyceraldehyde 3-phosphate (R02340, EC 4.2.1.20). Catalysed by tryptophan synthase alpha chain: trpA; tryptophan synthase beta chain: trpB.
L-Methionine <=> S-Adenosyl-L-methionine. Orthophosphate + Diphosphate + S-Adenosyl-L-methionine <=> ATP + L-Methionine + H2O (R00177, EC 2.5.1.6). Catalysed by S-adenosylmethionine synthetase: HUE87_09420, HUE87_10545.
ADP-glucose <=> Amylose. ADP-glucose + Amylose <=> ADP + Amylose (R02421, EC 2.4.1.21). Catalysed by starch synthase: HUE87_00975, glgA (HUE87_00985).
Amylose <=> Starch (R02110, EC 2.4.1.18). Catalysed by 1,4-alpha-glucan branching enzyme: glgB (HUE87_00990).
Chorismate <=> Prephenate (R01715, EC 5.4.99.5). Catalysed by chorismate mutase / prephenate dehydratase: pheA (HUE87_02195).
Prephenate <=> Phenylpyruvate. Prephenate <=> Phenylpyruvate + H2O + CO2 (R01373, EC 4.2.1.51). Catalysed by chorismate mutase / prephenate dehydratase: pheA.
Phenylpyruvate <=> L-Phenylalanine. L-Phenylalanine + 2-Oxoglutarate <=> Phenylpyruvate + L-Glutamate (R00694, EC 2.6.1.1, 2.6.1.9). Catalysed by aspartate aminotransferase: HUE87_06865; histidinol-phosphate aminotransferase: HUE87_02200.

The pathway described above: Biosynthesis of secondary metabolites - Candidatus Sulfurimonas marisnigri
KEGG pathway smas01110
Class: Pathway map
